Pathway: Metabolic pathways - Staphylococcus aureus subsp. aureus NCTC8325 (part 6 of 6)
KEGG pathway sao01100
Organism: Staphylococcus aureus subsp. aureus NCTC8325 (Prokaryotes > Bacteria > Bacilli > Staphylococcus)
Derived from the reference map by orthology, which does not show that the pathway is active here.

[Further reactions]
- Propanoate <=> Propanoyl-CoA. Acetyl-CoA + Propanoate <=> Acetate + Propanoyl-CoA (R00928, EC 2.8.3.1). Catalysed by propionate CoA-transferase: SAOUHSC_00199.
- Propanoate <=> Propanoyl phosphate. ATP + Propanoate <=> ADP + Propanoyl phosphate (R01353, EC 2.7.2.1). Catalysed by acetate kinase: SAOUHSC_01820.
- D-Tagatose 6-phosphate <=> D-Tagatose 1,6-bisphosphate. D-Tagatose 6-phosphate + ATP <=> D-Tagatose 1,6-bisphosphate + ADP (R03236, EC 2.7.1.11, 2.7.1.144). Catalysed by 6-phosphofructokinase 1: SAOUHSC_01807; tagatose 6-phosphate kinase: SAOUHSC_02453.
- D-Tagatose 1,6-bisphosphate <=> D-Glyceraldehyde 3-phosphate. D-Tagatose 1,6-bisphosphate <=> Glycerone phosphate + D-Glyceraldehyde 3-phosphate (R01069, EC 4.1.2.40). Catalysed by tagatose 1,6-diphosphate aldolase: SAOUHSC_02452.
- D-Tagatose 6-phosphate <=> D-Tagatose 1,6-bisphosphate. CTP + D-Tagatose 6-phosphate <=> CDP + D-Tagatose 1,6-bisphosphate (R03237, EC 2.7.1.11). Catalysed by 6-phosphofructokinase 1: SAOUHSC_01807.
- D-Tagatose 6-phosphate <=> D-Tagatose 1,6-bisphosphate. UTP + D-Tagatose 6-phosphate <=> UDP + D-Tagatose 1,6-bisphosphate (R03238, EC 2.7.1.11). Catalysed by 6-phosphofructokinase 1: SAOUHSC_01807.
- D-Tagatose 6-phosphate <=> D-Tagatose 1,6-bisphosphate. ITP + D-Tagatose 6-phosphate <=> IDP + D-Tagatose 1,6-bisphosphate (R03239, EC 2.7.1.11). Catalysed by 6-phosphofructokinase 1: SAOUHSC_01807.
- myo-Inositol 4-phosphate <=> myo-Inositol. myo-Inositol 4-phosphate + H2O <=> myo-Inositol + Orthophosphate (R01186, EC 3.1.3.25). Catalysed by myo-inositol-1(or 4)-monophosphatase: SAOUHSC_01055, SAOUHSC_02584.
- Glycerone <=> Glycerone phosphate. Phosphoenolpyruvate + Glycerone <=> Pyruvate + Glycerone phosphate (R01012, EC 2.7.1.121). Catalysed by phosphoenolpyruvate---glycerone phosphotransferase subunit DhaK: SAOUHSC_00655; phosphoenolpyruvate---glycerone phosphotransferase subunit DhaL: SAOUHSC_00656; phosphoenolpyruvate---glycerone phosphotransferase subunit DhaM: SAOUHSC_00658.
- 4-Aminobutyraldehyde <=> 4-Aminobutanoate. 4-Aminobutyraldehyde + NADP+ + H2O <=> 4-Aminobutanoate + NADPH + H+ (R01986, EC 1.2.1.3). Catalysed by aldehyde dehydrogenase (NAD+): SAOUHSC_00132, SAOUHSC_02363.
- 4-Aminobutyraldehyde <=> 4-Aminobutanoate. 4-Aminobutyraldehyde + NAD+ + H2O <=> 4-Aminobutanoate + NADH + H+ (R02549, EC 1.2.1.3). Catalysed by aldehyde dehydrogenase (NAD+): SAOUHSC_00132, SAOUHSC_02363.
- 3,4-Dihydroxymandelaldehyde <=> 3,4-Dihydroxyphenylethyleneglycol. 3,4-Dihydroxyphenylethyleneglycol + NAD+ <=> 3,4-Dihydroxymandelaldehyde + NADH + H+ (R04880, EC 1.1.1.1). Catalysed by acetaldehyde dehydrogenase / alcohol dehydrogenase: SAOUHSC_00113; alcohol dehydrogenase, propanol-preferring: adhA.
- L-Glutamate 5-semialdehyde <=> L-Glutamate. L-Glutamate 5-semialdehyde + NAD+ + H2O <=> L-Glutamate + NADH + H+ (R00245, EC 1.2.1.88). Catalysed by 1-pyrroline-5-carboxylate dehydrogenase: SAOUHSC_02869.
- 3'-Phosphoadenylyl sulfate <=> Adenylyl sulfate. 3'-Phosphoadenylyl sulfate + H2O <=> Adenylyl sulfate + Orthophosphate (R00508, EC 3.1.3.7). Catalysed by bifunctional oligoribonuclease and PAP phosphatase NrnA: SAOUHSC_01812.
- Galactitol <=> Galactitol 1-phosphate. Galactitol + Protein N(pi)-phospho-L-histidine <=> Galactitol 1-phosphate + Protein histidine (R05570, EC 2.7.1.200). Catalysed by galactitol PTS system EIIA component: SAOUHSC_00214; galactitol PTS system EIIB component: SAOUHSC_00215; galactitol PTS system EIIC component: SAOUHSC_00216.
- Lactose <=> Lactose 6'-phosphate. Protein N(pi)-phospho-L-histidine + Lactose <=> Protein histidine + Lactose 6'-phosphate (R04393, EC 2.7.1.207). Catalysed by lactose PTS system EIIA component: SAOUHSC_02451; lactose PTS system EIICB component: SAOUHSC_02450.
- Lactose 6'-phosphate <=> D-Galactose 6-phosphate. Lactose 6'-phosphate + H2O <=> beta-D-Glucose + D-Galactose 6-phosphate (R03256, EC 3.2.1.85). Catalysed by 6-phospho-beta-galactosidase: SAOUHSC_02449.
- D-Galactose 6-phosphate <=> D-Tagatose 6-phosphate (R03240, EC 5.3.1.26). Catalysed by galactose-6-phosphate isomerase: SAOUHSC_02454, SAOUHSC_02455.
- Raffinose <=> Melibiose. Raffinose + H2O <=> Melibiose + D-Fructose (R02410, EC 3.2.1.26). Catalysed by beta-fructofuranosidase: SAOUHSC_02268.
- Stachyose <=> D-Gal alpha 1->6D-Gal alpha 1->6D-Glucose. Stachyose + H2O <=> D-Gal alpha 1->6D-Gal alpha 1->6D-Glucose + D-Fructose (R03635, EC 3.2.1.26). Catalysed by beta-fructofuranosidase: SAOUHSC_02268.
- sn-Glycerol 3-phosphate <=> Glycerone phosphate. sn-Glycerol 3-phosphate + NAD+ <=> Glycerone phosphate + NADH + H+ (R00842, EC 1.1.1.94). Catalysed by glycerol-3-phosphate dehydrogenase (NAD(P)+): gpsA (SAOUHSC_01491).
- sn-Glycerol 3-phosphate <=> Glycerone phosphate. sn-Glycerol 3-phosphate + NADP+ <=> Glycerone phosphate + NADPH + H+ (R00844, EC 1.1.1.94). Catalysed by glycerol-3-phosphate dehydrogenase (NAD(P)+): gpsA.
- sn-Glycerol 3-phosphate <=> Glycerol. ATP + Glycerol <=> ADP + sn-Glycerol 3-phosphate (R00847, EC 2.7.1.30). Catalysed by glycerol kinase: glpK (SAOUHSC_01276).
- sn-Glycerol 3-phosphate <=> Glycerone phosphate. sn-Glycerol 3-phosphate + FAD <=> Glycerone phosphate + FADH2 (R00848, EC 1.1.5.3). Catalysed by glycerol-3-phosphate dehydrogenase: SAOUHSC_01278.
- sn-Glycerol 3-phosphate <=> 1-Acyl-sn-glycerol 3-phosphate. Acyl phosphate + sn-Glycerol 3-phosphate <=> 1-Acyl-sn-glycerol 3-phosphate + Orthophosphate (R12241, EC 2.3.1.275). Catalysed by acyl phosphate:glycerol-3-phosphate acyltransferase: SAOUHSC_01350.
- 1,2-Diacyl-sn-glycerol <=> Phosphatidate. ATP + 1,2-Diacyl-sn-glycerol <=> ADP + Phosphatidate (R02240, EC 2.7.1.107). Catalysed by diacylglycerol kinase (ATP): SAOUHSC_02114.
- 1,2-Diacyl-sn-glycerol <=> 3-D-Glucosyl-1,2-diacylglycerol. UDP-glucose + 1,2-Diacyl-sn-glycerol <=> UDP + 3-D-Glucosyl-1,2-diacylglycerol (R02689, EC 2.4.1.315). Catalysed by processive 1,2-diacylglycerol beta-glucosyltransferase: SAOUHSC_00953.
- 3-D-Glucosyl-1,2-diacylglycerol <=> Diglucosyldiacylglycerol. 3-D-Glucosyl-1,2-diacylglycerol + UDP-glucose <=> Diglucosyldiacylglycerol + UDP (R04377, EC 2.4.1.315). Catalysed by processive 1,2-diacylglycerol beta-glucosyltransferase: SAOUHSC_00953.
- Diglucosyldiacylglycerol <=> Glycerophosphoglycoglycerolipid. Phosphatidylglycerol + Diglucosyldiacylglycerol <=> 1,2-Diacyl-sn-glycerol + Glycerophosphoglycoglycerolipid (R05081, EC 2.7.8.20). Catalysed by lipoteichoic acid synthase: SAOUHSC_00728.
- alpha-Kojibiosyldiacylglycerol <=> Glycerophosphoglycoglycerolipid. Phosphatidylglycerol + alpha-Kojibiosyldiacylglycerol <=> 1,2-Diacyl-sn-glycerol + Glycerophosphoglycoglycerolipid (R10849, EC 2.7.8.20). Catalysed by lipoteichoic acid synthase: SAOUHSC_00728.
- N-Acetyl-D-glucosamine 6-phosphate <=> D-Glucosamine 6-phosphate. N-Acetyl-D-glucosamine 6-phosphate + H2O <=> D-Glucosamine 6-phosphate + Acetate (R02059, EC 3.5.1.25). Catalysed by N-acetylglucosamine-6-phosphate deacetylase: SAOUHSC_00710.
- N-Acetyl-D-glucosamine 6-phosphate <=> N-Acetyl-D-mannosamine 6-phosphate (R02087, EC 5.1.3.9). Catalysed by N-acylglucosamine-6-phosphate 2-epimerase: SAOUHSC_00298.
- N-Acetyl-D-glucosamine 6-phosphate <=> N-Acetylmuramic acid 6-phosphate. (R)-Lactate + N-Acetyl-D-glucosamine 6-phosphate <=> N-Acetylmuramic acid 6-phosphate + H2O (R08555, EC 4.2.1.126). Catalysed by N-acetylmuramic acid 6-phosphate etherase: murQ (SAOUHSC_00157).
- CDP-diacylglycerol <=> Phosphatidylglycerophosphate. CDP-diacylglycerol + sn-Glycerol 3-phosphate <=> CMP + Phosphatidylglycerophosphate (R01801, EC 2.7.8.5). Catalysed by CDP-diacylglycerol---glycerol-3-phosphate 3-phosphatidyltransferase: SAOUHSC_01260.
- Cardiolipin <=> Phosphatidylglycerol. 2 Phosphatidylglycerol <=> Cardiolipin + Glycerol (R07390, EC 2.7.8.-). Catalysed by cardiolipin synthase A/B: SAOUHSC_01310, SAOUHSC_02323.
- D-Glucose 6-phosphate <=> D-Glucose. ATP + D-Glucose <=> ADP + D-Glucose 6-phosphate (R00299, EC 2.7.1.2). Catalysed by glucokinase: SAOUHSC_01646.
- D-Glucose 6-phosphate <=> D-Fructose 6-phosphate (R00771, EC 5.3.1.9). Catalysed by glucose-6-phosphate isomerase: pgi.
- D-Ornithine <=> 5-Amino-2-oxopentanoic acid. D-Ornithine + 2-Oxo acid <=> 5-Amino-2-oxopentanoic acid + D-Amino acid (R02459, EC 2.6.1.21). Catalysed by D-alanine transaminase: SAOUHSC_01867.
- Glutathione <=> Cys-Gly. Glutathione + H2O <=> Cys-Gly + L-Glutamate (R00494, EC 3.4.19.13). Catalysed by gamma-glutamyltranspeptidase / glutathione hydrolase: SAOUHSC_00171.
- Cys-Gly <=> Glycine + L-Cysteine. Cys-Gly + H2O <=> L-Cysteine + Glycine (R00899, EC 3.4.11.1). Catalysed by leucyl aminopeptidase: SAOUHSC_00879.
- Glutathione <=> (5-L-Glutamyl)-L-amino acid. Glutathione + L-Amino acid <=> Cys-Gly + (5-L-Glutamyl)-L-amino acid (R01262, EC 2.3.2.2). Catalysed by gamma-glutamyltranspeptidase / glutathione hydrolase: SAOUHSC_00171.
- R-S-Glutathione <=> R-S-Cysteinylglycine. R-S-Glutathione + H2O <=> R-S-Cysteinylglycine + L-Glutamate (R03916, EC 2.3.2.2). Catalysed by gamma-glutamyltranspeptidase / glutathione hydrolase: SAOUHSC_00171.
- R-S-Cysteinylglycine <=> S-Substituted L-cysteine. R-S-Cysteinylglycine + H2O <=> S-Substituted L-cysteine + Glycine (R04951, EC 3.4.11.1). Catalysed by leucyl aminopeptidase: SAOUHSC_00879.
- Glutathione disulfide <=> Glutathione. Hydrogen peroxide + 2 Glutathione <=> Glutathione disulfide + 2 H2O (R00274, EC 1.11.1.9). Catalysed by glutathione peroxidase: SAOUHSC_01282, SAOUHSC_02949.
- Nitroalkane <=> Nitrite. Ethylnitronate + Oxygen + Reduced FMN <=> Acetaldehyde + Nitrite + FMN + H2O (R00025, EC 1.13.12.16). Catalysed by nitronate monooxygenase: SAOUHSC_00855.
- L-Asparagine <=> L-Aspartate. L-Asparagine + H2O <=> L-Aspartate + Ammonia (R00485, EC 3.5.1.1). Catalysed by L-asparaginase: SAOUHSC_01497.
- ITP <=> IMP. ITP + H2O <=> IMP + Diphosphate (R00720, EC 3.6.1.66). Catalysed by XTP/dITP diphosphohydrolase: SAOUHSC_01107.
- ITP <=> IDP. ATP + IDP <=> ADP + ITP (R00722, EC 2.7.4.6). Catalysed by nucleoside-diphosphate kinase: ndk.
- Ethanol <=> Acetaldehyde. Ethanol + NAD+ <=> Acetaldehyde + NADH + H+ (R00754, EC 1.1.1.1). Catalysed by acetaldehyde dehydrogenase / alcohol dehydrogenase: SAOUHSC_00113; alcohol dehydrogenase, propanol-preferring: adhA.
- D-Sorbitol <=> D-Fructose. D-Sorbitol + NAD+ <=> D-Fructose + NADH + H+ (R00875, EC 1.1.1.14). Catalysed by L-iditol 2-dehydrogenase: SAOUHSC_00217, SAOUHSC_00219.
- D-Ribose <=> D-Ribose 5-phosphate. ATP + D-Ribose <=> ADP + D-Ribose 5-phosphate (R01051, EC 2.7.1.15). Catalysed by ribokinase: SAOUHSC_00239.
- ADP-ribose <=> D-Ribose 5-phosphate. ADP-ribose + H2O <=> AMP + D-Ribose 5-phosphate (R01054, EC 3.6.1.13, 3.6.1.-). Catalysed by ADP-ribose diphosphatase: SAOUHSC_01593.
- Butanal <=> Butanoyl-CoA. Butanal + CoA + NAD+ <=> Butanoyl-CoA + NADH + H+ (R01172, EC 1.2.1.10). Catalysed by acetaldehyde dehydrogenase / alcohol dehydrogenase: SAOUHSC_00113.
- 2-Oxosuccinamate <=> Oxaloacetate. 2-Oxosuccinamate + H2O <=> Oxaloacetate + Ammonia (R00348, EC 3.5.1.3). Catalysed by omega-amidase: SAOUHSC_02259.
- Acyl-[acyl-carrier protein] <=> trans-2,3-Dehydroacyl-[acyl-carrier protein]. Acyl-[acyl-carrier protein] + NADP+ <=> trans-2,3-Dehydroacyl-[acyl-carrier protein] + NADPH + H+ (R01404, EC 1.3.1.10). Catalysed by enoyl-[acyl-carrier protein] reductase I: SAOUHSC_00947.
- Deoxycytidine <=> dCMP. ATP + Deoxycytidine <=> ADP + dCMP (R01666, EC 2.7.1.74). Catalysed by deoxyadenosine/deoxycytidine kinase: SAOUHSC_00539.
- (R)-S-Lactoylglutathione <=> (R)-Lactate. (R)-S-Lactoylglutathione + H2O <=> Glutathione + (R)-Lactate (R01736, EC 3.1.2.6). Catalysed by hydroxyacylglutathione hydrolase: SAOUHSC_00036, SAOUHSC_01644.
- O-Acetyl-L-homoserine <=> L-Homoserine. Acetyl-CoA + L-Homoserine <=> CoA + O-Acetyl-L-homoserine (R01776, EC 2.3.1.31). Catalysed by homoserine O-acetyltransferase/O-succinyltransferase: SAOUHSC_00013.
- O-Acetyl-L-homoserine <=> L-Homocysteine. O-Acetyl-L-homoserine + Thiosulfate + Thioredoxin + H+ <=> L-Homocysteine + Sulfite + Thioredoxin disulfide + Acetate (R02026). Catalysed by cystathionine gamma-synthase: SAOUHSC_00341.
- Imidazole-4-acetaldehyde <=> Imidazole-4-acetate. Imidazole-4-acetaldehyde + NAD+ + H2O <=> Imidazole-4-acetate + NADH + H+ (R04065, EC 1.2.1.3). Catalysed by aldehyde dehydrogenase (NAD+): SAOUHSC_00132, SAOUHSC_02363.
- D-Mannitol 1-phosphate <=> D-Fructose 6-phosphate. D-Mannitol 1-phosphate + NAD+ <=> D-Fructose 6-phosphate + NADH + H+ (R00758, EC 1.1.1.17). Catalysed by mannitol-1-phosphate 5-dehydrogenase: SAOUHSC_02403.
- Nicotinamide-beta-riboside <=> Nicotinamide. Nicotinamide-beta-riboside + Orthophosphate <=> Nicotinamide + alpha-D-Ribose 1-phosphate (R02294, EC 2.4.2.1). Catalysed by purine-nucleoside phosphorylase: SAOUHSC_00097, deoD.
- Nicotinamide D-ribonucleotide <=> NAD+. ATP + Nicotinamide D-ribonucleotide <=> Diphosphate + NAD+ (R00137, EC 2.7.7.18). Catalysed by nicotinate-nucleotide adenylyltransferase: SAOUHSC_01697.
- Deoxycytidine <=> Deoxyuridine. Deoxycytidine + H2O <=> Deoxyuridine + Ammonia (R02485, EC 3.5.4.5). Catalysed by cytidine deaminase: SAOUHSC_01670.
- Deoxyuridine <=> dUMP. ATP + Deoxyuridine <=> ADP + dUMP (R02099, EC 2.7.1.21). Catalysed by thymidine kinase: SAOUHSC_02360.
- Deoxyuridine <=> Uracil. Deoxyuridine + Orthophosphate <=> Uracil + 2-Deoxy-D-ribose 1-phosphate (R02484, EC 2.4.2.2, 2.4.2.1). Catalysed by pyrimidine-nucleoside phosphorylase: SAOUHSC_02377; purine-nucleoside phosphorylase: SAOUHSC_00097, deoD.
- Mannitol <=> D-Mannitol 1-phosphate. Protein N(pi)-phospho-L-histidine + Mannitol <=> Protein histidine + D-Mannitol 1-phosphate (R02704, EC 2.7.1.197). Catalysed by mannitol PTS system EIIA component: SAOUHSC_02402; mannitol PTS system EIICBA or EIICB component: SAOUHSC_02400.
- beta-D-Fructose 6-phosphate <=> alpha-D-Glucose 6-phosphate. alpha-D-Glucose 6-phosphate <=> beta-D-Fructose 6-phosphate (R02740, EC 5.3.1.9). Catalysed by glucose-6-phosphate isomerase: pgi.
- 2-Deoxy-D-ribose 1-phosphate <=> 2-Deoxy-D-ribose 5-phosphate (R02749, EC 5.4.2.7). Catalysed by phosphopentomutase: SAOUHSC_00101.
- 2-Deoxy-D-ribose 5-phosphate <=> D-Glyceraldehyde 3-phosphate. 2-Deoxy-D-ribose 5-phosphate <=> D-Glyceraldehyde 3-phosphate + Acetaldehyde (R01066, EC 4.1.2.4). Catalysed by deoxyribose-phosphate aldolase: SAOUHSC_00100, SAOUHSC_02379.
- 2-Deoxy-D-ribose 5-phosphate <=> Deoxyribose. 2-Deoxy-D-ribose 5-phosphate + ADP <=> Deoxyribose + ATP (R02750, EC 2.7.1.15). Catalysed by ribokinase: SAOUHSC_00239.
- 3-Oxoacyl-[acyl-carrier protein] <=> (3R)-3-Hydroxyacyl-[acyl-carrier protein]. (3R)-3-Hydroxyacyl-[acyl-carrier protein] + NADP+ <=> 3-Oxoacyl-[acyl-carrier protein] + NADPH + H+ (R02767, EC 1.1.1.100). Catalysed by 3-oxoacyl-[acyl-carrier protein] reductase: SAOUHSC_01199, SAOUHSC_01257.
- (3R)-3-Hydroxyacyl-[acyl-carrier protein] <=> trans-2,3-Dehydroacyl-[acyl-carrier protein]. (3R)-3-Hydroxyacyl-[acyl-carrier protein] <=> trans-2,3-Dehydroacyl-[acyl-carrier protein] + H2O (R10208, EC 4.2.1.59). Catalysed by 3-hydroxyacyl-[acyl-carrier-protein] dehydratase: fabZ.
- UDP-N-acetylmuramoyl-L-alanine <=> UDP-N-acetylmuramoyl-L-alanyl-D-glutamate. ATP + UDP-N-acetylmuramoyl-L-alanine + D-Glutamate <=> ADP + Orthophosphate + UDP-N-acetylmuramoyl-L-alanyl-D-glutamate (R02783, EC 6.3.2.9). Catalysed by UDP-N-acetylmuramoylalanine--D-glutamate ligase: murD (SAOUHSC_01147).
- UDP-N-acetylmuramoyl-L-alanyl-D-glutamate <=> UDP-N-acetylmuramoyl-L-alanyl-gamma-D-glutamyl-L-lysine. ATP + UDP-N-acetylmuramoyl-L-alanyl-D-glutamate + L-Lysine <=> ADP + Orthophosphate + UDP-N-acetylmuramoyl-L-alanyl-gamma-D-glutamyl-L-lysine (R02786, EC 6.3.2.7). Catalysed by UDP-N-acetylmuramoyl-L-alanyl-D-glutamate-L-lysine ligase: SAOUHSC_00954.
- UDP-N-acetylmuramoyl-L-alanyl-gamma-D-glutamyl-L-lysine <=> UDPMurNAc(oyl-L-Ala-D-gamma-Glu-L-Lys-D-Ala-D-Ala). ATP + UDP-N-acetylmuramoyl-L-alanyl-gamma-D-glutamyl-L-lysine + D-Alanyl-D-alanine <=> ADP + Orthophosphate + UDPMurNAc(oyl-L-Ala-D-gamma-Glu-L-Lys-D-Ala-D-Ala) (R04573, EC 6.3.2.10). Catalysed by UDP-N-acetylmuramoyl-tripeptide--D-alanyl-D-alanine ligase: SAOUHSC_02317.
- UDPMurNAc(oyl-L-Ala-D-gamma-Glu-L-Lys-D-Ala-D-Ala) <=> MurAc(oyl-L-Ala-D-gamma-Glu-L-Lys-D-Ala-D-Ala)-diphospho-undecaprenol. UDPMurNAc(oyl-L-Ala-D-gamma-Glu-L-Lys-D-Ala-D-Ala) + di-trans,poly-cis-Undecaprenyl phosphate <=> UMP + MurAc(oyl-L-Ala-D-gamma-Glu-L-Lys-D-Ala-D-Ala)-diphospho-undecaprenol (R05629, EC 2.7.8.13). Catalysed by phospho-N-acetylmuramoyl-pentapeptide-transferase: mraY.
- MurAc(oyl-L-Ala-D-gamma-Glu-L-Lys-D-Ala-D-Ala)-diphospho-undecaprenol <=> Undecaprenyl-diphospho-N-acetylmuramoyl-(N-acetylglucosamine)-L-alanyl-gamma-D-glutamyl-L-lysyl-D-alanyl-D-alanine. MurAc(oyl-L-Ala-D-gamma-Glu-L-Lys-D-Ala-D-Ala)-diphospho-undecaprenol + UDP-N-acetyl-alpha-D-glucosamine <=> Undecaprenyl-diphospho-N-acetylmuramoyl-(N-acetylglucosamine)-L-alanyl-gamma-D-glutamyl-L-lysyl-D-alanyl-D-alanine + UDP (R05662, EC 2.4.1.227). Catalysed by UDP-N-acetylglucosamine--N-acetylmuramyl-(pentapeptide) pyrophosphoryl-undecaprenol N-acetylglucosamine transferase: murG.
- Undecaprenyl-diphospho-N-acetylmuramoyl-(N-acetylglucosamine)-L-alanyl-gamma-D-glutamyl-L-lysyl-D-alanyl-D-alanine <=> Undecaprenyl-diphospho-N-acetylmuramoyl-(N-acetylglucosamine)-L-alanyl-D-isoglutaminyl-L-lysyl-D-alanyl-D-alanine. ATP + Undecaprenyl-diphospho-N-acetylmuramoyl-(N-acetylglucosamine)-L-alanyl-gamma-D-glutamyl-L-lysyl-D-alanyl-D-alanine + Ammonia <=> ADP + Orthophosphate + Undecaprenyl-diphospho-N-acetylmuramoyl-(N-acetylglucosamine)-L-alanyl-D-isoglutaminyl-L-lysyl-D-alanyl-D-alanine (R05030, EC 6.3.5.13). Catalysed by lipid II isoglutaminyl synthase (glutamine-hydrolysing): SAOUHSC_02106; lipid II isoglutaminyl synthase (glutamine-hydrolysing): SAOUHSC_02107.
- Undecaprenyl-diphospho-N-acetylmuramoyl-(N-acetylglucosamine)-L-alanyl-D-isoglutaminyl-L-lysyl-D-alanyl-D-alanine <=> Undecaprenyl-diphospho-N-acetylmuramoyl-(N-acetylglucosamine)-L-alanyl-D-isoglutaminyl-L-lysyl-(glycyl)-D-alanyl-D-alanine. Glycyl-tRNA(Gly) + Undecaprenyl-diphospho-N-acetylmuramoyl-(N-acetylglucosamine)-L-alanyl-D-isoglutaminyl-L-lysyl-D-alanyl-D-alanine <=> tRNA(Gly) + Undecaprenyl-diphospho-N-acetylmuramoyl-(N-acetylglucosamine)-L-alanyl-D-isoglutaminyl-L-lysyl-(glycyl)-D-alanyl-D-alanine (R08776, EC 2.3.2.16). Catalysed by peptidoglycan pentaglycine glycine transferase (the first glycine): SAOUHSC_02527.
- Undecaprenyl-diphospho-N-acetylmuramoyl-(N-acetylglucosamine)-L-alanyl-D-isoglutaminyl-L-lysyl-(glycyl)-D-alanyl-D-alanine <=> Undecaprenyl-diphospho-N-acetylmuramoyl-(N-acetylglucosamine)-L-alanyl-D-isoglutaminyl-L-lysyl-(glycyl)3-D-alanyl-D-alanine. 2 Glycyl-tRNA(Gly) + Undecaprenyl-diphospho-N-acetylmuramoyl-(N-acetylglucosamine)-L-alanyl-D-isoglutaminyl-L-lysyl-(glycyl)-D-alanyl-D-alanine <=> 2 tRNA(Gly) + Undecaprenyl-diphospho-N-acetylmuramoyl-(N-acetylglucosamine)-L-alanyl-D-isoglutaminyl-L-lysyl-(glycyl)3-D-alanyl-D-alanine (R08777, EC 2.3.2.17). Catalysed by peptidoglycan pentaglycine glycine transferase (the second and third glycine): SAOUHSC_01373.
- Undecaprenyl-diphospho-N-acetylmuramoyl-(N-acetylglucosamine)-L-alanyl-D-isoglutaminyl-L-lysyl-(glycyl)3-D-alanyl-D-alanine <=> Undecaprenyl-diphospho-N-acetylmuramoyl-(N-acetylglucosamine)-L-alanyl-D-isoglutaminyl-L-lysyl-(glycyl)5-D-alanyl-D-alanine. 2 Glycyl-tRNA(Gly) + Undecaprenyl-diphospho-N-acetylmuramoyl-(N-acetylglucosamine)-L-alanyl-D-isoglutaminyl-L-lysyl-(glycyl)3-D-alanyl-D-alanine <=> 2 tRNA(Gly) + Undecaprenyl-diphospho-N-acetylmuramoyl-(N-acetylglucosamine)-L-alanyl-D-isoglutaminyl-L-lysyl-(glycyl)5-D-alanyl-D-alanine (R08778, EC 2.3.2.18). Catalysed by peptidoglycan pentaglycine glycine transferase (the fourth and fifth glycine): SAOUHSC_01374.
- XTP <=> Xanthosine 5'-phosphate. XTP + H2O <=> Xanthosine 5'-phosphate + Diphosphate (R02720, EC 3.6.1.66). Catalysed by XTP/dITP diphosphohydrolase: SAOUHSC_01107.
- Pantetheine <=> Pantetheine 4'-phosphate. ATP + Pantetheine <=> ADP + Pantetheine 4'-phosphate (R02971, EC 2.7.1.33). Catalysed by type II pantothenate kinase: SAOUHSC_02371.
- 3-Mercaptolactate <=> Mercaptopyruvate. 3-Mercaptolactate + NAD+ <=> Mercaptopyruvate + NADH + H+ (R03104, EC 1.1.1.27). Catalysed by L-lactate dehydrogenase: SAOUHSC_00206, SAOUHSC_02922.
- UDP-N-acetylmuramoyl-L-alanine <=> UDP-N-acetylmuramate. ATP + UDP-N-acetylmuramate + L-Alanine <=> ADP + Orthophosphate + UDP-N-acetylmuramoyl-L-alanine (R03193, EC 6.3.2.8). Catalysed by UDP-N-acetylmuramate--alanine ligase: murC (SAOUHSC_01856).
- O-Acetyl-L-homoserine <=> L-Cystathionine. O-Acetyl-L-homoserine + L-Cysteine <=> L-Cystathionine + Acetate (R03217, EC 2.5.1.48). Catalysed by cystathionine gamma-synthase: SAOUHSC_00341.
- 4-Trimethylammoniobutanal <=> 4-Trimethylammoniobutanoate. 4-Trimethylammoniobutanal + NAD+ + H2O <=> 4-Trimethylammoniobutanoate + NADH + H+ (R03283, EC 1.2.1.3). Catalysed by aldehyde dehydrogenase (NAD+): SAOUHSC_00132, SAOUHSC_02363.
- 2',3'-Cyclic AMP <=> 3'-AMP. 2',3'-Cyclic AMP + H2O <=> 3'-AMP (R03537, EC 3.1.4.16). Catalysed by 2',3'-cyclic-nucleotide 2'-phosphodiesterase: SAOUHSC_01265.
- 2',3'-Cyclic UMP <=> 3'-UMP. 2',3'-Cyclic UMP + H2O <=> 3'-UMP (R03538, EC 3.1.4.16). Catalysed by 2',3'-cyclic-nucleotide 2'-phosphodiesterase: SAOUHSC_01265.
- Carbamate <=> Carbamoyl phosphate. ATP + Carbamate <=> ADP + Carbamoyl phosphate (R01395, EC 2.7.2.2, 6.3.5.5). Catalysed by carbamate kinase: SAOUHSC_01129, SAOUHSC_02965; carbamoyl-phosphate synthase large subunit: carB; carbamoyl-phosphate synthase small subunit: SAOUHSC_01169.
- L-Selenocysteine <=> L-Alanine + Hydrogen selenide. L-Selenocysteine + Reduced acceptor <=> Hydrogen selenide + L-Alanine + Acceptor (R03599, EC 4.4.1.16). Catalysed by cysteine desulfurase / selenocysteine lyase: SAOUHSC_00849.
- Glutaminyl-tRNA <=> L-Glutamyl-tRNA(Gln). Glutaminyl-tRNA + L-Glutamate + Orthophosphate + ADP <=> L-Glutamyl-tRNA(Gln) + L-Glutamine + ATP + H2O (R03905, EC 6.3.5.7). Catalysed by aspartyl-tRNA(Asn)/glutamyl-tRNA(Gln) amidotransferase subunit A: gatA (SAOUHSC_02117); aspartyl-tRNA(Asn)/glutamyl-tRNA(Gln) amidotransferase subunit B: gatB (SAOUHSC_02116); aspartyl-tRNA(Asn)/glutamyl-tRNA(Gln) amidotransferase subunit C: gatC (SAOUHSC_02118).
- L-Glutamyl-tRNA(Gln) <=> L-Glutamate. ATP + L-Glutamate + tRNA(Gln) <=> AMP + Diphosphate + L-Glutamyl-tRNA(Gln) (R03651, EC 6.1.1.24). Catalysed by nondiscriminating glutamyl-tRNA synthetase: gltX.
- 2',3'-Cyclic CMP <=> 3'-CMP. 2',3'-Cyclic CMP + H2O <=> 3'-CMP (R03929, EC 3.1.4.16). Catalysed by 2',3'-cyclic-nucleotide 2'-phosphodiesterase: SAOUHSC_01265.
- 5-Hydroxyindoleacetaldehyde <=> 5-Hydroxyindoleacetate. 5-Hydroxyindoleacetaldehyde + NAD+ + H2O <=> 5-Hydroxyindoleacetate + H+ + NADH (R04903, EC 1.2.1.3). Catalysed by aldehyde dehydrogenase (NAD+): SAOUHSC_00132, SAOUHSC_02363.
- L-Selenocysteine <=> L-Selenocystathionine. O-Phosphorylhomoserine + L-Selenocysteine <=> L-Selenocystathionine + Orthophosphate (R04944, EC 2.5.1.48). Catalysed by cystathionine gamma-synthase: SAOUHSC_00341.
- L-Selenocystathionine <=> Selenohomocysteine. L-Selenocystathionine + H2O <=> Selenohomocysteine + Ammonia + Pyruvate (R04941, EC 4.4.1.13). Catalysed by cysteine-S-conjugate beta-lyase: SAOUHSC_00340.
- Selenohomocysteine <=> L-Selenomethionine. Selenohomocysteine + 5-Methyltetrahydropteroyltri-L-glutamate <=> L-Selenomethionine + Tetrahydropteroyltri-L-glutamate (R09365, EC 2.1.1.13, 2.1.1.14). Catalysed by 5-methyltetrahydropteroyltriglutamate--homocysteine methyltransferase: SAOUHSC_00338; methionine synthase / methylenetetrahydrofolate reductase (NADH): SAOUHSC_00339.
- L-Selenomethionine <=> Selenomethionyl-tRNA(Met). ATP + L-Selenomethionine + tRNA(Met) <=> AMP + Diphosphate + Selenomethionyl-tRNA(Met) (R04773, EC 6.1.1.10). Catalysed by methionyl-tRNA synthetase: SAOUHSC_00461.
- L-Selenocysteine <=> L-Selenocystathionine. O-Succinyl-L-homoserine + L-Selenocysteine <=> L-Selenocystathionine + Succinate (R04946, EC 2.5.1.48). Catalysed by cystathionine gamma-synthase: SAOUHSC_00341.
- 2',3'-Cyclic GMP <=> Guanosine 3'-phosphate. 2',3'-Cyclic GMP + H2O <=> Guanosine 3'-phosphate (R05135, EC 3.1.4.16). Catalysed by 2',3'-cyclic-nucleotide 2'-phosphodiesterase: SAOUHSC_01265.
- trans-3-Chloroacrylic acid <=> trans-3-Chloroallyl aldehyde. trans-3-Chloroallyl aldehyde + H2O <=> trans-3-Chloroacrylic acid + 2 H+ (R05237, EC 1.2.1.3). Catalysed by aldehyde dehydrogenase (NAD+): SAOUHSC_00132, SAOUHSC_02363.
- trans-3-Chloroallyl aldehyde <=> trans-3-Chloro-2-propene-1-ol. trans-3-Chloro-2-propene-1-ol + NAD+ <=> trans-3-Chloroallyl aldehyde + NADH + H+ (R05233, EC 1.1.1.1). Catalysed by acetaldehyde dehydrogenase / alcohol dehydrogenase: SAOUHSC_00113; alcohol dehydrogenase, propanol-preferring: adhA.
- cis-3-Chloroacrylic acid <=> cis-3-Chloroallyl aldehyde. cis-3-Chloroallyl aldehyde + H2O <=> cis-3-Chloroacrylic acid + 2 H+ (R05238, EC 1.2.1.3). Catalysed by aldehyde dehydrogenase (NAD+): SAOUHSC_00132, SAOUHSC_02363.
- cis-3-Chloroallyl aldehyde <=> cis-3-Chloro-2-propene-1-ol. cis-3-Chloro-2-propene-1-ol + NAD+ <=> cis-3-Chloroallyl aldehyde + NADH + H+ (R05234, EC 1.1.1.1). Catalysed by acetaldehyde dehydrogenase / alcohol dehydrogenase: SAOUHSC_00113; alcohol dehydrogenase, propanol-preferring: adhA.
- Chloroacetic acid <=> Chloroacetaldehyde. Chloroacetaldehyde + NAD+ + H2O <=> Chloroacetic acid + NADH + H+ (R05286, EC 1.2.1.3). Catalysed by aldehyde dehydrogenase (NAD+): SAOUHSC_00132, SAOUHSC_02363.
- 4-Chlorocatechol <=> 5-Chloro-2-hydroxymuconic semialdehyde. 4-Chlorocatechol + Oxygen <=> 5-Chloro-2-hydroxymuconic semialdehyde (R05406, EC 1.13.11.2). Catalysed by catechol 2,3-dioxygenase: SAOUHSC_01160, SAOUHSC_02828.
- L-Allothreonine <=> Glycine. L-Allothreonine <=> Glycine + Acetaldehyde (R06171, EC 4.1.2.48). Catalysed by threonine aldolase: SAOUHSC_01307.
- (R)-Lipoate <=> Lipoyl-AMP. ATP + (R)-Lipoate <=> Diphosphate + Lipoyl-AMP (R07770, EC 6.3.1.20). Catalysed by lipoate---protein ligase: SAOUHSC_00308, SAOUHSC_00963.
- (S)-2-Aminobutanoate <=> 2-Oxobutanoate. (S)-2-Aminobutanoate + 2-Oxoglutarate <=> 2-Oxobutanoate + L-Glutamate (R10991, EC 2.6.1.42). Catalysed by branched-chain amino acid aminotransferase: SAOUHSC_00536.
- (R)-Lipoate <=> Enzyme N6-(lipoyl)lysine. ATP + (R)-Lipoate + [Lipoyl-carrier protein]-L-lysine <=> Protein N6-(lipoyl)lysine + AMP + Diphosphate (R11143, EC 6.3.1.20). Catalysed by lipoate---protein ligase: SAOUHSC_00308, SAOUHSC_00963.
- Acyl-[acyl-carrier protein] <=> Acyl phosphate. Acyl-[acyl-carrier protein] + Orthophosphate <=> Acyl phosphate + Acyl-carrier protein (R12240, EC 2.3.1.274). Catalysed by phosphate acyltransferase: SAOUHSC_01197.
- (R)-Lipoate <=> Lipoylprotein. ATP + (R)-Lipoate + Glycine cleavage system H <=> Lipoylprotein + AMP + Diphosphate (R12433, EC 6.3.1.20). Catalysed by lipoate---protein ligase: SAOUHSC_00308, SAOUHSC_00963.
- Dihydrolipoate <=> Dihydrolipoyl-AMP. ATP + Dihydrolipoate <=> Dihydrolipoyl-AMP + Diphosphate (R12434). Catalysed by lipoate---protein ligase: SAOUHSC_00308, SAOUHSC_00963.
- Acyl-[acyl-carrier protein] + Malonyl-[acyl-carrier protein] <=> 3-Oxoacyl-[acyl-carrier protein] + CO2 + Acyl-carrier protein (R02768, EC 2.3.1.179). Catalysed by 3-oxoacyl-[acyl-carrier-protein] synthase II: SAOUHSC_00921.

[Other genes on the map]
- SAOUHSC_02350: F0F1 ATP synthase subunit A [K02108]
- SAOUHSC_02347: F0F1 ATP synthase subunit B [K02109]
- SAOUHSC_02349: F0F1 ATP synthase subunit C [K02110]
- SAOUHSC_02345: F0F1 ATP synthase subunit alpha [K02111; EC 7.1.2.2, 7.2.2.1]
- SAOUHSC_02341: F0F1 ATP synthase subunit beta [K02112; EC 7.1.2.2, 7.2.2.1]
- SAOUHSC_02346: F0F1 ATP synthase subunit delta [K02113]
- atpC (SAOUHSC_02340): F0F1 ATP synthase subunit epsilon [K02114]
- SAOUHSC_02343: F0F1 ATP synthase subunit gamma [K02115]
- SAOUHSC_00552: hypothetical protein [K02564; EC 3.5.99.6]
- SAOUHSC_00878: hypothetical protein [K03885; EC 1.6.5.9]
- SAOUHSC_02012: glycosyltransferase [K04478; EC 2.4.99.28]
- SAOUHSC_01467: penicillin-binding protein 2 [K05366; EC 2.4.99.28, 3.4.16.4]
- SAOUHSC_00646: penicillin-binding protein 4 [K07258; EC 3.4.16.4]
- SAOUHSC_01840: transglycosylase domain-containing protein [K12551; EC 2.4.99.28]
- SAOUHSC_01145: penicillin-binding protein 1 [K12552; EC 3.4.-.-]
- SAOUHSC_01652: penicillin-binding protein 3 [K12553; EC 3.4.-.-]
- SAOUHSC_00716: hypothetical protein [K16937; EC 1.8.5.2]

[Modules complete in this genome]
- Valine/isoleucine biosynthesis, pyruvate => valine / 2-oxobutanoate => isoleucine (M00019)
- Cysteine biosynthesis, serine => cysteine (M00021)
- Shikimate pathway, phosphoenolpyruvate + erythrose-4P => chorismate (M00022)
- Tryptophan biosynthesis, chorismate => tryptophan (M00023)
- Riboflavin biosynthesis, plants and bacteria, GTP => riboflavin/FMN/FAD (M00125)
- Tetrahydrofolate biosynthesis, GTP => THF (M00126)
- C10-C20 isoprenoid biosynthesis, bacteria (M00364)
- De novo purine biosynthesis, PRPP + glutamine => IMP (M00048)
- Adenine ribonucleotide biosynthesis, IMP => ADP,ATP (M00049)
- Guanine ribonucleotide biosynthesis, IMP => GDP,GTP (M00050)
- Pyrimidine ribonucleotide biosynthesis, UMP => UDP/UTP,CDP/CTP (M00052)
- Deoxyribonucleotide biosynthesis, ADP/GDP/CDP/UDP => dATP/dGTP/dCTP/dUTP (M00053)
- beta-Oxidation, acyl-CoA synthesis (M00086)
- C1-unit interconversion, prokaryotes (M00140)
- Formaldehyde assimilation, ribulose monophosphate pathway (M00345)
- Histidine degradation, histidine => N-formiminoglutamate => glutamate (M00045)
- Citrate cycle, first carbon oxidation, oxaloacetate => 2-oxoglutarate (M00010)
- Citrate cycle, second carbon oxidation, 2-oxoglutarate => oxaloacetate (M00011)
- Glycolysis, core module involving three-carbon compounds (M00002)
- Gluconeogenesis, oxaloacetate => fructose-6P (M00003)
- Pentose phosphate pathway (Pentose phosphate cycle) (M00004)
- PRPP biosynthesis, ribose-5P => PRPP (M00005)
- Pentose phosphate pathway, oxidative phase, glucose-6P => ribulose-5P (M00006)
- Glycolysis (Embden-Meyerhof pathway), glucose => pyruvate (M00001)
- Menaquinone biosynthesis, chorismate (+ polyprenyl-PP) => menaquinol (M00116)
- Pantothenate biosynthesis, valine/L-aspartate => pantothenate (M00119)
- Pentose phosphate pathway, non-oxidative phase, fructose-6P => ribose-5P (M00007)
- Citrate cycle (TCA cycle, Krebs cycle) (M00009)
- Methionine biosynthesis, aspartate => homoserine => methionine (M00017)
- Threonine biosynthesis, aspartate => homoserine => threonine (M00018)
- Coenzyme A biosynthesis, pantothenate => CoA (M00120)
- Biotin biosynthesis, pimeloyl-ACP/CoA => biotin (M00123)
- UDP-Glc biosynthesis, Glc => UDP-Glc (M00549)
- Betaine biosynthesis, choline => betaine (M00555)
- Glycine cleavage system (M00621)
- Cytochrome aa3-600 menaquinol oxidase (M00416)
- Isoleucine biosynthesis, threonine => 2-oxobutanoate => isoleucine (M00570)
- F-type ATPase, prokaryotes and chloroplasts (M00157)
- Biotin biosynthesis, BioW pathway, pimelate => pimeloyl-CoA => biotin (M00577)
- Phosphate acetyltransferase-acetate kinase pathway, acetyl-CoA => acetate (M00579)
- Pentose phosphate pathway, archaea, fructose-6P => ribose-5P (M00580)
- Leucine biosynthesis, 2-oxoisovalerate => 2-oxoisocaproate (M00432)
- Fatty acid biosynthesis, initiation (M00082)
- Fatty acid biosynthesis, elongation (M00083)
- Pyruvate oxidation, pyruvate => acetyl-CoA (M00307)
- Arginine biosynthesis, ornithine => arginine (M00844)
- Staphyloferrin B biosynthesis, L-serine => staphyloferrin B (M00875)
- Staphyloferrin A biosynthesis, L-ornithine => staphyloferrin A (M00876)
- Lipoic acid biosynthesis, animals and bacteria, octanoyl-ACP => dihydrolipoyl-H => dihydrolipoyl-E2 (M00883)
- Molybdenum cofactor biosynthesis, GTP => molybdenum cofactor (M00880)
- Pyrimidine deoxyribonucleotide biosynthesis, UDP => dTTP (M00938)
- UDP-L-FucNAc biosynthesis, UDP-GlcNAc => UDP-L-FucNAc (M00923)
- Staphylopine biosynthesis, L-histidine => staphylopine (M00949)
- Proline degradation, proline => glutamate (M00970)
- Proline metabolism (M00972)
- Heme biosynthesis, bacteria, glutamyl-tRNA => coproporphyrin III => heme (M00926)
- UDP-GlcNAc biosynthesis, prokaryotes, Fru-6P => UDP-GlcNAc (M00909)
- Pyridoxal phosphate biosynthesis, R5P + glyceraldehyde-3P + glutamine => pyridoxal-P (M00916)
- Thiamine salvage pathway, HMP/HET => TMP (M00899)
- UDP-MurNAc biosynthesis, Fru-6P => UDP-MurNAc (M00995)
- PreQ1 biosynthesis, GTP => 7-Aminomethyl-7-deazaguanine (M00988)
- UDP-ManNAcA biosynthesis, UDP-GlcNAc => UDP-ManNAcA (M01014)
- Staphyloxanthin biosynthesis, bacteria, farnesyl-PP => staphyloxanthin (M01038)

[Related pathways]
- Glycolysis / Gluconeogenesis; Citrate cycle (TCA cycle); Pentose phosphate pathway; Pentose and glucuronate interconversions; Fructose and mannose metabolism; Galactose metabolism; Ascorbate and aldarate metabolism; Fatty acid biosynthesis; Fatty acid degradation; Mycolic acid biosynthesis; Ubiquinone and other terpenoid-quinone biosynthesis; Oxidative phosphorylation; Arginine biosynthesis; Purine metabolism; Pyrimidine metabolism; Alanine, aspartate and glutamate metabolism; Glycine, serine and threonine metabolism; Monobactam biosynthesis; Cysteine and methionine metabolism; Valine, leucine and isoleucine degradation; Valine, leucine and isoleucine biosynthesis; Lysine biosynthesis; Lysine degradation; Arginine and proline metabolism; Histidine metabolism; Tyrosine metabolism; Phenylalanine metabolism; Benzoate degradation; Tryptophan metabolism; Phenylalanine, tyrosine and tryptophan biosynthesis; Novobiocin biosynthesis; beta-Alanine metabolism; Taurine and hypotaurine metabolism; Selenocompound metabolism; Cyanoamino acid metabolism; D-Amino acid metabolism; Glutathione metabolism; Starch and sucrose metabolism; Amino sugar and nucleotide sugar metabolism; Streptomycin biosynthesis; O-Antigen nucleotide sugar biosynthesis; O-Antigen repeat unit biosynthesis; Exopolysaccharide biosynthesis; Peptidoglycan biosynthesis; Teichoic acid biosynthesis; Glycerolipid metabolism; Inositol phosphate metabolism; Glycerophospholipid metabolism; alpha-Linolenic acid metabolism; Pyruvate metabolism; Xylene degradation; Chloroalkane and chloroalkene degradation; Naphthalene degradation; Glyoxylate and dicarboxylate metabolism; Propanoate metabolism; Styrene degradation; Butanoate metabolism; C5-Branched dibasic acid metabolism; One carbon pool by folate; Methane metabolism; Carbon fixation by Calvin cycle; Other carbon fixation pathways; Thiamine metabolism; Riboflavin metabolism; Vitamin B6 metabolism; Nicotinate and nicotinamide metabolism; Pantothenate and CoA biosynthesis; Biotin metabolism; Lipoic acid metabolism; Folate biosynthesis; Porphyrin metabolism; Terpenoid backbone biosynthesis; Carotenoid biosynthesis; Pinene, camphor and geraniol degradation; Nitrogen metabolism; Sulfur metabolism; Biosynthesis of various other secondary metabolites; Biosynthesis of various antibiotics; Biosynthesis of various plant secondary metabolites
